AGORA2 Haemophilus haemolyticus M21639: Drug metabolism
Organism: Haemophilus haemolyticus M21639
5 reactions and 2 genes.
Reactions are grouped by the subsystem they have in other AGORA2 strains.

1. Chloramphenicol Microbiota nitroreduction
   Chloramphenicol + H+ + NADPH <-> H2O + NADP+ + Nitrosochloramphenicol  (cytoplasm)
   Genes: 1028806.3.1688.peg

2. Clonazepam Microbiota nitroreduction
   Clonazepam + 3 H+ + 3 NADPH <-> 7-Aminoclonazepam + 2 H2O + 3 NADP+  (cytoplasm)
   Genes: 1028806.3.1688.peg

3. Cytosine Deaminase (5-Fluorocytosine)
   5-Fluorocytosine + H2O + H+ -> 5-Fluorouracil + Ammonium  (cytoplasm)
   Genes: 1028806.3.462.peg

4. Nitrazepam Microbiota nitroreduction
   3 H+ + 3 NADPH + Nitrazepam, Benzalin, Neozepam <-> 7-Amino Nitrozepam + 2 H2O + 3 NADP+  (cytoplasm)
   Genes: 1028806.3.1688.peg

5. NAD(P) transhydrogenase, periplasmatic, EC 1.6.1.1
   2 H+ [periplasm] + NADH [cytoplasm] + NADP+ [cytoplasm] -> 2 H+ [cytoplasm] + NAD+ [cytoplasm] + NADPH [cytoplasm]

Genes: 1028806.3.1688.peg, 1028806.3.462.peg